749219.3 (emmamglass/PATHGENN): Lysine biosynthesis
Organism: Moraxella catarrhalis RH4
9 reactions and 10 genes.
The model file names no subsystems; reactions are grouped by the subsystem or pathway that their identifiers have in BiGG, VMH, KEGG or MetaCyc, so a group may be only a fragment of its pathway.
The model names genes by KEGG entries, such as mct:MCR_0320. These are probably homologs, not this organism's own genes.

reaction | equation | compartment | EC | gene rule | PMID
Succinyl-Coa:2,3,4,5-Tetrahydropyridine-2,6-Dicarboxylate N-Succinyltransferase | Succinyl-CoA + tetrahydrodipicolinate + H2O <=> N-Succinyl-L-2-amino-6-oxopimelate + CoA | cytosol | 2.3.1.117 | mct:MCR_0320 | -
N-Succinyl-L-2,6-Diaminoheptanedioate:2-Oxoglutarate Amino-Transferase | 2-Oxoglutarate + N-Succinyl-L-2,6-diaminopimelate <=> L-Glutamate + N-Succinyl-L-2-amino-6-oxopimelate | cytosol | 2.6.1.17 | mboi:DQF64_06755 | -
N-Succinyl-LL-2,6-diaminoheptanedioate amidohydrolase | N-Succinyl-L-2,6-diaminopimelate + H2O <=> Succinate + LL-2,6-Diaminopimelate | cytosol | 3.5.1.18 | mct:MCR_0296 | -
DAPE | LL-2,6-Diaminopimelate <=> meso-2,6-Diaminopimelate | cytosol | 5.1.1.7 | mct:MCR_1485 | -
DAP-decarboxylase | meso-2,6-Diaminopimelate + H+ => L-Lysine + CO2 | cytosol | 4.1.1.20 | mct:MCR_1484 or barn:D1092_01045 | -
Udp-N-Acetylmuramoyl-L-Alanyl-D-Glutamate:(L)-Meso-2,6-Diaminoheptanedioate Gamma-Ligase (Adp-Forming) | ATP + meso-2,6-Diaminopimelate + UDP-N-acetylmuramoyl-L-alanyl-D-glutamate => UDP-N-acetylmuramoyl-L-alanyl-D-gamma-glutamyl-meso-2-6-diaminopimelate + ADP + Phosphate + H+ | cytosol | 6.3.2.13 | mct:MCR_1775 | -
UDP-N-acetylmuramoyl-L-alanyl-D-glutamyl-meso-2,6-diaminopimeloyl-D-alanyl-D-alanine synthetase | Ala-Ala + UDP-N-acetylmuramoyl-L-alanyl-D-gamma-glutamyl-meso-2-6-diaminopimelate + ATP <=> ADP + Phosphate + H+ + UDP-N-acetylmuramoyl-L-alanyl-D-glutamyl-6-carboxy-L-lysyl-D-alanyl- D-alanine | cytosol | 6.3.2.10, 6.3.2.15 | mct:MCR_1774 or net:Neut_0908 | -
(S)-2,3,4,5-tetrahydropyridine-2,6-dicarboxylate:NAD(P)+ oxidoreductase | NAD + tetrahydrodipicolinate <=> Dihydrodipicolinate + NADH + H+ | cytosol | 1.3.1.26 | mct:MCR_0047 | -
(S)-2,3,4,5-tetrahydropyridine-2,6-dicarboxylate:NAD(P)+ oxidoreductase | NADP + tetrahydrodipicolinate <=> NADPH + H+ + Dihydrodipicolinate | cytosol | 1.3.1.26 | mct:MCR_0047 | -

Genes: mct:MCR_0320, mct:MCR_1484, barn:D1092_01045, mct:MCR_0296, mboi:DQF64_06755, mct:MCR_1774, net:Neut_0908, mct:MCR_0047, mct:MCR_1485, mct:MCR_1775